A KEGG organism pathway
Organism: Bifidobacterium animalis subsp. lactis ATCC 27673 (Prokaryotes > Bacteria > Actinomycetota > Bifidobacterium)
The steps and any description are KEGG's general ones. This genome's genes are matched to them by orthology.

## Reaction sequence 1
1. Acetyl-CoA <=> Acetyl phosphate. Acetyl-CoA + Orthophosphate <=> CoA + Acetyl phosphate (R00230, EC 2.3.1.8). Catalysed by phosphate acetyltransferase: BLAC_04915.
2. Acetyl phosphate <=> Acetate. ATP + Acetate <=> ADP + Acetyl phosphate (R00315, EC 2.7.2.1). Catalysed by acetate kinase: BLAC_04920.

Name of this pathway: Taurine and hypotaurine metabolism - Bifidobacterium animalis subsp. lactis ATCC 27673
KEGG pathway banl00430
Class: Metabolism > Metabolism of other amino acids

## Modules complete in this genome
- Phosphate acetyltransferase-acetate kinase pathway, acetyl-CoA => acetate (M00579)
